One subsystem of test_dfba_model (Halo-GEM), a genome-scale metabolic model of an organism that the file does not name: 6 reactions and 4 genes.

reaction | equation | compartment | EC | gene rule | PMID
Nucleoside-triphosphatase (ATP) (arm) | ATP + H2O → pmet_ATPASE-RXN | cytosol | - | - | -
Nucleoside-triphosphatase (ATP) (No1) | pmet_ATPASE-RXN + 5.21631e-05 prot_TD01GL002384 → ADP + Phosphate + H+ | cytosol | 3.6.1.15, 3.6.1.3, 3.6.1.5, 3.6.1.8, 3.6.3.1, 3.6.3.10, 3.6.3.11, 3.6.3.12, 3.6.3.14, 3.6.3.15, 3.6.3.16, 3.6.3.17, 3.6.3.18, 3.6.3.19, 3.6.3.2, 3.6.3.20, 3.6.3.21, 3.6.3.22, 3.6.3.23, 3.6.3.24, 3.6.3.25, 3.6.3.26, 3.6.3.27, 3.6.3.28, 3.6.3.29, 3.6.3.3, 3.6.3.30, 3.6.3.31, 3.6.3.32, 3.6.3.33, 3.6.3.34, 3.6.3.35, 3.6.3.36, 3.6.3.37, 3.6.3.38, 3.6.3.39, 3.6.3.4, 3.6.3.40, 3.6.3.41, 3.6.3.42, 3.6.3.43, 3.6.3.44, 3.6.3.46, 3.6.3.47, 3.6.3.48, 3.6.3.49, 3.6.3.5, 3.6.3.50, 3.6.3.51, 3.6.3.52, 3.6.3.53, 3.6.3.54, 3.6.3.6, 3.6.3.7, 3.6.3.8, 3.6.3.9, 3.6.4.1, 3.6.4.10, 3.6.4.11, 3.6.4.12, 3.6.4.13, 3.6.4.2, 3.6.4.3, 3.6.4.4, 3.6.4.5, 3.6.4.6, 3.6.4.7, 3.6.4.8, 3.6.4.9 | TD01GL002384 | -
Nucleoside-triphosphatase (ATP) (No2) | pmet_ATPASE-RXN + 0.0185473 prot_TD01GL001180 → ADP + Phosphate + H+ | cytosol | 3.6.1.15, 3.6.1.3, 3.6.1.5, 3.6.1.8, 3.6.3.1, 3.6.3.10, 3.6.3.11, 3.6.3.12, 3.6.3.14, 3.6.3.15, 3.6.3.16, 3.6.3.17, 3.6.3.18, 3.6.3.19, 3.6.3.2, 3.6.3.20, 3.6.3.21, 3.6.3.22, 3.6.3.23, 3.6.3.24, 3.6.3.25, 3.6.3.26, 3.6.3.27, 3.6.3.28, 3.6.3.29, 3.6.3.3, 3.6.3.30, 3.6.3.31, 3.6.3.32, 3.6.3.33, 3.6.3.34, 3.6.3.35, 3.6.3.36, 3.6.3.37, 3.6.3.38, 3.6.3.39, 3.6.3.4, 3.6.3.40, 3.6.3.41, 3.6.3.42, 3.6.3.43, 3.6.3.44, 3.6.3.46, 3.6.3.47, 3.6.3.48, 3.6.3.49, 3.6.3.5, 3.6.3.50, 3.6.3.51, 3.6.3.52, 3.6.3.53, 3.6.3.54, 3.6.3.6, 3.6.3.7, 3.6.3.8, 3.6.3.9, 3.6.4.1, 3.6.4.10, 3.6.4.11, 3.6.4.12, 3.6.4.13, 3.6.4.2, 3.6.4.3, 3.6.4.4, 3.6.4.5, 3.6.4.6, 3.6.4.7, 3.6.4.8, 3.6.4.9 | TD01GL001180 | -
Nucleoside-triphosphatase (ATP) (No3) | pmet_ATPASE-RXN + 0.0617353 prot_TD01GL003097 → ADP + Phosphate + H+ | cytosol | 3.6.1.15, 3.6.1.3, 3.6.1.5, 3.6.1.8, 3.6.3.1, 3.6.3.10, 3.6.3.11, 3.6.3.12, 3.6.3.14, 3.6.3.15, 3.6.3.16, 3.6.3.17, 3.6.3.18, 3.6.3.19, 3.6.3.2, 3.6.3.20, 3.6.3.21, 3.6.3.22, 3.6.3.23, 3.6.3.24, 3.6.3.25, 3.6.3.26, 3.6.3.27, 3.6.3.28, 3.6.3.29, 3.6.3.3, 3.6.3.30, 3.6.3.31, 3.6.3.32, 3.6.3.33, 3.6.3.34, 3.6.3.35, 3.6.3.36, 3.6.3.37, 3.6.3.38, 3.6.3.39, 3.6.3.4, 3.6.3.40, 3.6.3.41, 3.6.3.42, 3.6.3.43, 3.6.3.44, 3.6.3.46, 3.6.3.47, 3.6.3.48, 3.6.3.49, 3.6.3.5, 3.6.3.50, 3.6.3.51, 3.6.3.52, 3.6.3.53, 3.6.3.54, 3.6.3.6, 3.6.3.7, 3.6.3.8, 3.6.3.9, 3.6.4.1, 3.6.4.10, 3.6.4.11, 3.6.4.12, 3.6.4.13, 3.6.4.2, 3.6.4.3, 3.6.4.4, 3.6.4.5, 3.6.4.6, 3.6.4.7, 3.6.4.8, 3.6.4.9 | TD01GL003097 | -
Nucleoside-triphosphatase (ATP) (No4) | pmet_ATPASE-RXN + 0.000125483 prot_TD01GL000341 → ADP + Phosphate + H+ | cytosol | 3.6.1.15, 3.6.1.3, 3.6.1.5, 3.6.1.8, 3.6.3.1, 3.6.3.10, 3.6.3.11, 3.6.3.12, 3.6.3.14, 3.6.3.15, 3.6.3.16, 3.6.3.17, 3.6.3.18, 3.6.3.19, 3.6.3.2, 3.6.3.20, 3.6.3.21, 3.6.3.22, 3.6.3.23, 3.6.3.24, 3.6.3.25, 3.6.3.26, 3.6.3.27, 3.6.3.28, 3.6.3.29, 3.6.3.3, 3.6.3.30, 3.6.3.31, 3.6.3.32, 3.6.3.33, 3.6.3.34, 3.6.3.35, 3.6.3.36, 3.6.3.37, 3.6.3.38, 3.6.3.39, 3.6.3.4, 3.6.3.40, 3.6.3.41, 3.6.3.42, 3.6.3.43, 3.6.3.44, 3.6.3.46, 3.6.3.47, 3.6.3.48, 3.6.3.49, 3.6.3.5, 3.6.3.50, 3.6.3.51, 3.6.3.52, 3.6.3.53, 3.6.3.54, 3.6.3.6, 3.6.3.7, 3.6.3.8, 3.6.3.9, 3.6.4.1, 3.6.4.10, 3.6.4.11, 3.6.4.12, 3.6.4.13, 3.6.4.2, 3.6.4.3, 3.6.4.4, 3.6.4.5, 3.6.4.6, 3.6.4.7, 3.6.4.8, 3.6.4.9 | TD01GL000341 | -
ATP maintenance requirement | ATP + H2O → ADP + Phosphate + H+ | cytosol | 3.6.1.15, 3.6.1.3, 3.6.1.5, 3.6.1.8, 3.6.3.1, 3.6.3.10, 3.6.3.11, 3.6.3.12, 3.6.3.14, 3.6.3.15, 3.6.3.16, 3.6.3.17, 3.6.3.18, 3.6.3.19, 3.6.3.2, 3.6.3.20, 3.6.3.21, 3.6.3.22, 3.6.3.23, 3.6.3.24, 3.6.3.25, 3.6.3.26, 3.6.3.27, 3.6.3.28, 3.6.3.29, 3.6.3.3, 3.6.3.30, 3.6.3.31, 3.6.3.32, 3.6.3.33, 3.6.3.34, 3.6.3.35, 3.6.3.36, 3.6.3.37, 3.6.3.38, 3.6.3.39, 3.6.3.4, 3.6.3.40, 3.6.3.41, 3.6.3.42, 3.6.3.43, 3.6.3.44, 3.6.3.46, 3.6.3.47, 3.6.3.48, 3.6.3.49, 3.6.3.5, 3.6.3.50, 3.6.3.51, 3.6.3.52, 3.6.3.53, 3.6.3.54, 3.6.3.6, 3.6.3.7, 3.6.3.8, 3.6.3.9, 3.6.4.1, 3.6.4.10, 3.6.4.11, 3.6.4.12, 3.6.4.13, 3.6.4.2, 3.6.4.3, 3.6.4.4, 3.6.4.5, 3.6.4.6, 3.6.4.7, 3.6.4.8, 3.6.4.9 | - | -

Genes: TD01GL002384, TD01GL001180, TD01GL003097, TD01GL000341

Subsystem: Biomass and maintenance functions